Pentose phosphate pathway in Megasphaera elsdenii DSM 20460
Subsystem of AGORA 1.03 Megasphaera elsdenii DSM 20460, a genome-scale metabolic model of Megasphaera elsdenii DSM 20460. It holds 16 reactions and 14 genes.

reaction | equation | compartment | EC | gene rule | PMID
Glucose dehydrogenase (ubiquinone-8 as acceptor) | D-glucose [extracellular space] + H2O [extracellular space] + Ubiquinone-8 [cytosol] => D-gluconate [extracellular space] + H+ [extracellular space] + Ubiquinol-8 [cytosol] | several | - | - | -
gluconokinase | ATP + D-gluconate => 6-Phospho-D-gluconate + ADP + H+ | cytosol | 2.7.1.12 | g.28311.CDS.846 | -
6-phosphogluconate dehydratase | 6-Phospho-D-gluconate => 2-Dehydro-3-deoxy-D-gluconate 6-phosphate + H2O | cytosol | 4.2.1.12 | - | -
2-dehydro-3-deoxy-phosphogluconate aldolase | 2-Dehydro-3-deoxy-D-gluconate 6-phosphate => Glyceraldehyde 3-phosphate + pyruvate | cytosol | 4.1.2.14, 4.1.2.55 | - | -
Transaldolase | Glyceraldehyde 3-phosphate + Sedoheptulose 7-phosphate <=> D-Erythrose 4-phosphate + D-Fructose 6-phosphate | cytosol | 2.2.1.2 | - | -
Sedoheptulose 1,7-bisphosphate D-glyceraldehyde-3-phosphate-lyase | Sedoheptulose 1,7-bisphosphate <=> Dihydroxyacetone phosphate + D-Erythrose 4-phosphate | cytosol | 4.1.2, 4.1.2.13 | g.28311.CDS.551 | -
Transketolase | D-Erythrose 4-phosphate + D-xylulose 5-phosphate(2-) <=> D-Fructose 6-phosphate + Glyceraldehyde 3-phosphate | cytosol | 2.2.1.1 | g.28311.CDS.958 or (g.28311.CDS.775 or g.28311.CDS.867) or (g.28311.CDS.103 or g.28311.CDS.320) | -
Transketolase | alpha-D-Ribose 5-phosphate + D-xylulose 5-phosphate(2-) <=> Glyceraldehyde 3-phosphate + Sedoheptulose 7-phosphate | cytosol | 2.2.1.1 | g.28311.CDS.958 or (g.28311.CDS.775 or g.28311.CDS.867) or (g.28311.CDS.103 or g.28311.CDS.320) | -
ATPSedoheptulose 7-phosphate 1-phosphotransferase | ATP + Sedoheptulose 7-phosphate => ADP + H+ + Sedoheptulose 1,7-bisphosphate | cytosol | 2.7.1, 2.7.1.11 | g.28311.CDS.889 | -
Phosphogluconate Dehydrogenase | 6-Phospho-D-gluconate + NADP+ => CO2 + NADPH + D-ribulose 5-phosphate(2-) | cytosol | 1.1.1.351, 1.1.1.44 | g.28311.CDS.712 | -
Ribulose 5-Phosphate 3-Epimerase | D-ribulose 5-phosphate(2-) <=> D-xylulose 5-phosphate(2-) | cytosol | 5.1.3.1 | g.28311.CDS.2143 | -
Ribose-5-Phosphate Isomerase | alpha-D-Ribose 5-phosphate <=> D-ribulose 5-phosphate(2-) | cytosol | 5.3.1.6 | g.28311.CDS.537 | -
Phosphopentomutase | alpha-D-Ribose 1-phosphate <=> alpha-D-Ribose 5-phosphate | cytosol | 5.4.2, 5.4.2.2, 5.4.2.7 | g.28311.CDS.727 | -
Phosphoribosylpyrophosphate Synthetase | ATP + alpha-D-Ribose 5-phosphate <=> AMP + H+ + 5-Phospho-alpha-D-ribose 1-diphosphate | cytosol | 2.7.6.1 | g.28311.CDS.720 | -
Xylulokinase | ATP + D-xylulose => ADP + H+ + D-xylulose 5-phosphate(2-) | cytosol | 2.7.1.17 | g.28311.CDS.1642 | -
2-Deoxy-D-Ribose 1-Phosphate 1, 5-Phosphomutase Ec:5.4.2.7 | 2-Deoxy-D-ribose 1-phosphate <=> 2-deoxy-D-ribose 5-phosphate(2-) | cytosol | - | g.28311.CDS.727 | -